One subsystem of iPC815 (SBRG/bigg_models_data), a genome-scale metabolic model of an organism or community that the file does not name: 13 reactions and 20 genes.

1. alanyl aminopeptidase (cys-gly), EC 3.4.11.1, 3.4.11.2, 3.4.11.23
   Cys-Gly + H2O → Glycine + L-Cysteine  (cytosol)
   Genes: (YPO3230) or (YPO3441) or (YPO2889) or (YPO1414)

2. Cysteine Desulfhydrase, EC 4.4.1.1, 4.4.1.28, 4.4.1.8
   H2O + L-Cysteine → Hydrogen sulfide + pyruvate + Ammonium  (cytosol)
   Genes: YPO1845

3. cysteine synthase, EC 2.5.1.47, 2.5.1.65
   O-Acetyl-L-serine + Hydrogen sulfide → H+ + L-Cysteine + Acetate  (cytosol)
   Genes: YPO3011

4. cysteine desulfurase
   L-Cysteine ⇌ L-Alanine + Sulfur  (cytosol)
   Genes: YPO2896

5. D-cysteine desulfhydrase, EC 4.4.1.15
   H2O + D-Cysteine → Hydrogen sulfide + pyruvate + Ammonium  (cytosol)
   Genes: YPO1845

6. L-cysteine sulfinic acid desulfurase, EC 4.1.1.12, 4.4.1.1
   2 H+ + 3-Sulfino-L-alanine → L-Alanine + sulfur dioxide  (cytosol)
   Genes: YPO1028

7. 3-mercaptopyruvate sulfurtransferase, EC 2.8.1.2
   Mercaptopyruvate + Hydrogen cyanide → H+ + pyruvate + Thiocyanate  (cytosol)
   Genes: YPO1194

8. Sulfate adenyltransferase, EC 2.7.7.4
   H2O + Sulfate + ATP + GTP → Adenosine 5-phosphosulfate + Diphosphate + GDP + Phosphate  (cytosol)
   Genes: (YPO3365) and (YPO3366)

9. adenylyl-sulfate kinase, EC 2.7.1.25
   Adenosine 5-phosphosulfate + ATP → 3-Phosphoadenylyl sulfate + H+ + ADP  (cytosol)
   Genes: YPO3364

10. phosphoadenylyl-sulfate reductase (thioredoxin), EC 1.8.4.8
   Reduced thioredoxin + 3-Phosphoadenylyl sulfate → Sulfite + Oxidized thioredoxin + Adenosine 3;5-bisphosphate + 2 H+  (cytosol)
   Genes: ((YPO3270)) or ((YPO3868))

11. sulfite reductase (NADPH2)
   Sulfite + 5 H+ + 3 NADPH → 3 NADP+ + Hydrogen sulfide + 3 H2O  (cytosol)
   Genes: (YPO3371) and (YPO3372)

12. phosphoadenylyl-sulfate reductase (glutaredoxin), EC 1.8.4.8
   3-Phosphoadenylyl sulfate + glutaredoxin (reduced) → 2 H+ + Sulfite + Adenosine 3;5-bisphosphate + glutaredoxin (oxidized)  (cytosol)
   Genes: ((YPO1327)) or ((YPO2383)) or ((YPO0066))

13. serine O-acetyltransferase, EC 2.3.1.30
   Acetyl-CoA + L-Serine ⇌ CoA + O-Acetyl-L-serine  (cytosol)
   Genes: YPO0070

Subsystem: Cysteine Metabolism